One subsystem of AGORA2 Lactobacillus iners LEAF 2052A d, a genome-scale metabolic model of Lactobacillus iners LEAF 2052A d, version 2.01: 3 reactions and 2 genes.
Reactions are grouped by the subsystem they have in other AGORA2 strains.

1. Dimethylallyltranstransferase, EC 2.5.1.1
   Dimethylallyl diphosphate + Isopentenyl diphosphate → Geranyl diphosphate + Diphosphate  (cytoplasm)
   Genes: unknown gene and HMPREF9217_RS06090 and unknown genes

2. Geranyltranstransferase, EC 2.5.1.10
   Geranyl diphosphate + Isopentenyl diphosphate → Farnesyl diphosphate + Diphosphate  (cytoplasm)
   Genes: (HMPREF9217_RS06090 and unknown genes or HMPREF9217_RS06090

3. Farnesyltranstransferase (Trans, Trans, Cis-Geranylgeranyl Diphosphate-Generating), EC 2.5.1.-
   Farnesyl diphosphate + Isopentenyl diphosphate → Diphosphate + trans,trans,cis-Geranylgeranyl diphosphate  (cytoplasm)
   Genes: HMPREF9217_RS00825

Subsystem: Cholesterol metabolism